Pathway: Carbon fixation pathways in prokaryotes - Aggregatibacter actinomycetemcomitans D7S-1
KEGG pathway aan00720
Organism: Aggregatibacter actinomycetemcomitans D7S-1 (Prokaryotes > Bacteria > other Gammaproteobacteria > Aggregatibacter)
The steps and any description are KEGG's general ones. This genome's genes are matched to them by orthology.
Class: Metabolism > Energy metabolism

## Phosphate acetyltransferase-acetate kinase pathway, acetyl-CoA => acetate (module M00579, complete in this genome)
1. Acetyl-CoA <=> Acetyl phosphate. Acetyl-CoA + Orthophosphate <=> CoA + Acetyl phosphate (R00230, EC 2.3.1.8). Catalysed by phosphate acetyltransferase: D7S_00324.
2. Acetyl phosphate <=> Acetate. ATP + Acetate <=> ADP + Acetyl phosphate (R00315, EC 2.7.2.1). Catalysed by acetate kinase: D7S_00323.

## Further reactions
* Acetyl-CoA => Malonyl-CoA. ATP + Acetyl-CoA + HCO3- <=> ADP + Orthophosphate + Malonyl-CoA (R00742, EC 6.4.1.2). Catalysed by acetyl-CoA carboxylase, biotin carboxylase subunit: D7S_01667; acetyl-CoA carboxylase carboxyl transferase subunit alpha: D7S_00475; acetyl-CoA carboxylase carboxyl transferase subunit beta: D7S_02352; acetyl-CoA carboxylase biotin carboxyl carrier protein: D7S_01666.
* Succinate <=> Fumarate. Quinone + Succinate <=> Hydroquinone + Fumarate (R02164, EC 1.3.5.1). Catalysed by succinate dehydrogenase flavoprotein subunit: D7S_01504; succinate dehydrogenase iron-sulfur subunit: D7S_01503; succinate dehydrogenase subunit C: D7S_01502; succinate dehydrogenase subunit D: D7S_01501.
* Fumarate <=> (S)-Malate. (S)-Malate <=> Fumarate + H2O (R01082, EC 4.2.1.2). Catalysed by fumarate hydratase, class II: fumC (D7S_00567).
* Acetoacetyl-CoA => Acetyl-CoA. 2 Acetyl-CoA <=> CoA + Acetoacetyl-CoA (R00238, EC 2.3.1.9). Catalysed by acetyl-CoA C-acetyltransferase: D7S_01808.
* Oxaloacetate => (S)-Malate. (S)-Malate + NAD+ <=> Oxaloacetate + NADH + H+ (R00342, EC 1.1.1.37). Catalysed by malate dehydrogenase: D7S_00227.
* Succinate => Succinyl-CoA. ATP + Succinate + CoA <=> ADP + Orthophosphate + Succinyl-CoA (R00405, EC 6.2.1.5). Catalysed by succinyl-CoA synthetase alpha subunit: D7S_02162; succinyl-CoA synthetase beta subunit: sucC (D7S_02161).
* CO2 => Formate. CO2 + Hydrogen <=> Formate (R12754, EC 1.17.98.5). Catalysed by formate dehydrogenase (hydrogenase) / hydrogen-dependent carbon dioxide reductase: D7S_02164, D7S_02165.
* 10-Formyltetrahydrofolate => 5,10-Methenyltetrahydrofolate. 5,10-Methenyltetrahydrofolate + H2O <=> 10-Formyltetrahydrofolate + H+ (R01655, EC 3.5.4.9). Catalysed by methylenetetrahydrofolate dehydrogenase (NADP+) / methenyltetrahydrofolate cyclohydrolase: D7S_01280.
* 5,10-Methenyltetrahydrofolate => 5,10-Methylenetetrahydrofolate. 5,10-Methylenetetrahydrofolate + NADP+ <=> 5,10-Methenyltetrahydrofolate + NADPH (R01220, EC 1.5.1.5). Catalysed by methylenetetrahydrofolate dehydrogenase (NADP+) / methenyltetrahydrofolate cyclohydrolase: D7S_01280.
* 5,10-Methylenetetrahydrofolate => 5-Methyltetrahydrofolate. 5-Methyltetrahydrofolate + NAD+ <=> 5,10-Methylenetetrahydrofolate + NADH + H+ (R07168, EC 1.5.1.54). Catalysed by methylenetetrahydrofolate reductase (NADH): metF (D7S_00244).

## Modules complete in this genome
* Phosphate acetyltransferase-acetate kinase pathway, acetyl-CoA => acetate (M00579)
